One subsystem of Path2Models BMID000000141895, a genome-scale metabolic model of Acinetobacter baumannii (strain 1656-2): 3 reactions and 3 genes.
The model assigns no subsystems; reactions are grouped by the KEGG pathway of their KEGG reaction, so a group may be only a fragment of its pathway. Arrows are two-way because the pipeline did not curate directions.

1. chorismate hydroxymutase, EC 5.4.4.2, 5.4.99.6
   chorismate(2-) ⇌ isochorismate(2-)  (intracellular)
   Genes: ABK1_2688

2. Isochorismate pyruvate-hydrolase, EC 3.3.2.1
   H2O + isochorismate(2-) ⇌ 2,3-dihydroxy-2,3-dihydrobenzoate + pyruvate  (intracellular)
   Genes: ABK1_2696

3. 2,3-dihydro-2,3-dihydroxybenzoate:NAD+ oxidoreductase, EC 1.3.1.28
   H(+) + NADH(2-) + 2,3-dihydroxybenzoate ⇌ 2,3-dihydroxy-2,3-dihydrobenzoate + NAD(+)  (intracellular)
   Genes: ABK1_2249

Subsystem: Biosynthesis of siderophore group nonribosomal peptides